One subsystem of 24_shewanella_putrefaciens_gca_900636665 (hariszaf/metabolic_toy_model), a genome-scale metabolic model of an organism or community that the file does not name: 4 reactions and 4 genes.
The model file names no subsystems; reactions are grouped by the subsystem or pathway that their identifiers have in BiGG, VMH, KEGG or MetaCyc, so a group may be only a fragment of its pathway.

reaction | equation | compartment | EC | gene rule | PMID
carbonate hydro-lyase (carbon-dioxide-forming) | H+ + H2CO3 <=> H2O + CO2 | cytosol | 4.2.1.1 | ENSB:pGQco-QBCZ-9P5y | -
ammonia:NAD+ oxidoreductase | H2O + NAD + NH3 <=> NADH + 2 H+ + Hydroxylamine | cytosol | 1.7.1.10, 1.7.99.1 | ENSB:CYwSqd6hQxiYlOM | -
ammonia:ferricytochrome-c oxidoreductase | 2 H2O + NH3 + 6 Cytochrome c3+ <=> 8 H+ + Nitrite + 6 Cytochrome c2+ | cytosol | 1.7.2.2 | ENSB:PKA227RSw9Gl6dZ or ENSB:NFY-vlwY4J_aOQp | -
carbamate hydro-lyase | 2 H+ + Carbamate => CO2 + NH3 | cytosol | 3.5.1.110, 4.2.1.104 | - | -

Genes: ENSB:pGQco-QBCZ-9P5y, ENSB:CYwSqd6hQxiYlOM, ENSB:PKA227RSw9Gl6dZ, ENSB:NFY-vlwY4J_aOQp

Subsystem: Nitrogen metabolism